# Cardiolipin Biosynthesis CL(20:4(5Z,8Z,11Z,14Z)/20:4(5Z,8Z,11Z,14Z)/16:0/18:1(9Z)) (SMP0250506)

Organism: Homo sapiens
Category: Metabolite Pathway / Metabolic

## Description
Cardiolipin (CL) is an important component of the inner mitochondrial membrane where it constitutes about 20% of the total lipid composition. It is essential for the optimal function of numerous enzymes that are involved in mitochondrial energy metabolism (Wikipedia). Cardiolipin biosynthesis occurs mainly in the mitochondria, but there also exists an alternative synthesis route for CDP-diacylglycerol that takes place in the endoplasmic reticulum. This second route may supplement this pathway. All membrane-localized enzymes are coloured dark green in the image. First, dihydroxyacetone phosphate (or glycerone phosphate) from glycolysis is used by the cytosolic enzyme glycerol-3-phosphate dehydrogenase [NAD(+)] to synthesize sn-glycerol 3-phosphate. Second, the mitochondrial outer membrane enzyme glycerol-3-phosphate acyltransferase esterifies an acyl-group to the sn-1 position of sn-glycerol 3-phosphate to form 1-acyl-sn-glycerol 3-phosphate (lysophosphatidic acid or LPA). Third, the enzyme 1-acyl-sn-glycerol-3-phosphate acyltransferase converts LPA into phosphatidic acid (PA or 1,2-diacyl-sn-glycerol 3-phosphate) by esterifying an acyl-group to the sn-2 position of the glycerol backbone. PA is then transferred to the inner mitochondrial membrane to continue cardiolipin synthesis. Fourth, magnesium-dependent phosphatidate cytidylyltransferase catalyzes the conversion of PA into CDP-diacylglycerol. Fifth, CDP-diacylglycerol--glycerol-3-phosphate 3-phosphatidyltransferase synthesizes phosphatidylglycerophosphate (PGP). Sixth, phosphatidylglycerophosphatase and protein-tyrosine phosphatase dephosphorylates PGP to form phosphatidylglycerol (PG). Last, cardiolipin synthase catalyzes the synthesis of cardiolipin by transferring a phosphatidyl group from a second CDP-diacylglycerol to PG. It requires a divalent metal cation cofactor.

## Reactions among these elements
1. Dihydroxyacetone phosphate + NADH => Glycerol 3-phosphate + NAD; enzyme: Glycerol-3-phosphate dehydrogenase [NAD(+)], cytoplasmic (GPD1)
2. Arachidonyl-CoA + Glycerol 3-phosphate => Coenzyme A + LysoPA(20:4(5Z,8Z,11Z,14Z)/0:0); enzyme: Glycerol-3-phosphate acyltransferase (GPAM)
3. LysoPA(20:4(5Z,8Z,11Z,14Z)/0:0) + Arachidonyl-CoA => PA(20:4(5Z,8Z,11Z,14Z)/20:4(5Z,8Z,11Z,14Z)) + Coenzyme A; enzyme: 1-Acyl-sn-glycerol-3-phosphate acyltransferase epsilon (AGPAT5)
4. Cytidine triphosphate + PA(20:4(5Z,8Z,11Z,14Z)/20:4(5Z,8Z,11Z,14Z)) => Pyrophosphate + CDP-DG(20:4(5Z,8Z,11Z,14Z)/20:4(5Z,8Z,11Z,14Z)); enzyme: Phosphatidate cytidylyltransferase 2 (CDS2)
5. CDP-DG(20:4(5Z,8Z,11Z,14Z)/20:4(5Z,8Z,11Z,14Z)) + Glycerol 3-phosphate => PGP(20:4(5Z,8Z,11Z,14Z)/20:4(5Z,8Z,11Z,14Z)) + Cytidine monophosphate; enzyme: CDP-diacylglycerol--glycerol-3-phosphate 3-phosphatidyltransferase, mitochondrial (PGS1)

## Proteins
Glycerol-3-phosphate dehydrogenase [NAD(+)], cytoplasmic (GPD1, P21695); 1-Acyl-sn-glycerol-3-phosphate acyltransferase epsilon (AGPAT5, Q9NUQ2); Phosphatidate cytidylyltransferase 2 (CDS2, O95674); CDP-diacylglycerol--glycerol-3-phosphate 3-phosphatidyltransferase, mitochondrial (PGS1, Q32NB8); Phosphatidylglycerophosphatase and protein-tyrosine phosphatase 1 (PTPMT1, Q8WUK0); Cardiolipin synthase (CRLS1, Q9UJA2); Glycerol-3-phosphate acyltransferase

## Genes in the diagram
GPAM

## Metabolites
Arachidonyl-CoA; CDP-DG(16:0/18:1(9Z)); CDP-DG(20:4(5Z,8Z,11Z,14Z)/20:4(5Z,8Z,11Z,14Z)); Coenzyme A; Cytidine monophosphate; Cytidine triphosphate; Dihydroxyacetone phosphate; Glycerol 3-phosphate; Hydrogen Ion; LysoPA(20:4(5Z,8Z,11Z,14Z)/0:0); NAD; NADH; PA(20:4(5Z,8Z,11Z,14Z)/20:4(5Z,8Z,11Z,14Z)); PG(16:0/16:0); PGP(20:4(5Z,8Z,11Z,14Z)/20:4(5Z,8Z,11Z,14Z)); Phosphate; Pyrophosphate; Water

## References
PMID 16678169, PMID 21173190, PMID 22409430, PMID 16460752, PMID 24549054, PMID 7772607, PMID 14702039, PMID 17974005